A KEGG organism pathway
Organism: Streptococcus pyogenes MGAS8232 (serotype M18) (Prokaryotes > Bacteria > Bacilli > Streptococcus)
Projected from a reference pathway through KEGG orthologs, so not all of it need apply to this organism.

[Reactions]
Carbamoyl phosphate => Carbamate. ATP + Carbamate <=> ADP + Carbamoyl phosphate (R01395, EC 2.7.2.2). Catalysed by carbamate kinase: spyM18_1558.
Ammonia => L-Glutamine. ATP + L-Glutamate + Ammonia <=> ADP + Orthophosphate + L-Glutamine (R00253, EC 6.3.1.2). Catalysed by glutamine synthetase: glnA (spyM18_1942).
CO2 => HCO3-. HCO3- + H+ <=> CO2 + H2O (R10092, EC 4.2.1.1). Catalysed by carbonic anhydrase: spyM18_0221.

The pathway described above: Nitrogen metabolism - Streptococcus pyogenes MGAS8232 (serotype M18)
KEGG pathway spm00910
Class: Metabolism > Energy metabolism
